One subsystem of AAA027E14Balanced (celawson87/reverseEcology), a genome-scale metabolic model of an organism or community that the file does not name: 3 reactions and 1 gene.

reaction | equation | compartment | EC | gene rule | PMID
Acetate:CoA ligase (AMP-forming) | H+ + ATP + CoA + Acetate <=> AMP + PPi + Acetyl-CoA | cytoplasm | 6.2.1.1 | AAA027E14_AnnotatedGenome.CDS.1254 | -
Propanoate:CoA ligase (AMP-forming) | H+ + ATP + Propionate => PPi + Propionyladenylate | cytoplasm | 6.2.1.1, 6.2.1.17 | AAA027E14_AnnotatedGenome.CDS.1254 | -
Propinol adenylate:CoA ligase (AMP-forming) | CoA + Propionyladenylate => AMP + Propionyl-CoA | cytoplasm | 6.2.1.1, 6.2.1.17 | AAA027E14_AnnotatedGenome.CDS.1254 | -

Subsystem: Protein Acetylation and Deacetylation in Bacteria|Methylcitrate cycle|Ketoisovalerate oxidoreductase|Pyruvate metabolism II: acetyl-CoA, acetogenesis from pyruvate